One subsystem of universe_bacteria (cdanielmachado/carveme), a genome-scale metabolic model of an organism or community that the file does not name: 56 reactions.
The model file names no subsystems; reactions are grouped by the subsystem or pathway that their identifiers have in BiGG, VMH, KEGG or MetaCyc, so a group may be only a fragment of its pathway.

1. Adenylate kinase (Inorganic triphosphate), EC 2.7.4.3
   AMP + Inorganic triphosphate <=> ADP + Diphosphate  (cytosol)

2. Adenylate kinase (Inorganic triphosphate)
   AMP + Inorganic triphosphate <=> ADP + Diphosphate  (cytosol)

3. ADPribose diphosphatase
   ADPribose + H2O => AMP + Alpha-D-Ribose 5-phosphate + 2 H+  (cytosol)

4. NCAIR synthetase and NCAIR mutase
   5-amino-1-(5-phospho-D-ribosyl)imidazole + ATP + Bicarbonate => 5-amino-1-(5-phospho-D-ribosyl)imidazole-4-carboxylate + ADP + H+ + Phosphate  (cytosol)

5. ATP pyridoxal 5'-phosphotransferase
   ATP + Pyridoxamine => ADP + Pyridoxamine 5'-phosphate + H+  (cytosol)

6. Carbamate kinase
   ATP + CO2 + Ammonium => ADP + Carbamoyl phosphate + 2 H+  (cytosol)

7. Aspartate carbamoyltransferase
   L-Aspartate + Carbamoyl phosphate => N-Carbamoyl-L-aspartate + H+ + Phosphate  (cytosol)

8. DTTP cytidine 5'-phosphotransferase
   Cytidine + DTTP <=> CMP + DTDP + H+  (cytosol)

9. NAD kinase dTTP
   DTTP + NAD+ <=> DTDP + NADP+ + H+  (cytosol)

10. CMP deaminase, EC 3.5.4.12
   CMP + H2O + H+ => Ammonium + UMP  (cytosol)

11. CTP synthase  NH3, EC 6.3.4.2
   ATP + Ammonium + UTP => ADP + CTP + 2 H+ + Phosphate  (cytosol)

12. Cytidine kinase (ATP)
   ATP + Cytidine => ADP + CMP + H+  (cytosol)

13. Cytidine kinase (GTP)
   Cytidine + GTP => CMP + GDP + H+  (cytosol)

14. Cytidylate kinase (dCMP,dGTP)
   Cytidine + DGTP <=> CMP + DGDP + H+  (cytosol)

15. DATP cytidine 5'-phosphotransferase
   Cytidine + DATP => CMP + DADP + H+  (cytosol)

16. Deoxyadenosine kinase
   ATP + Deoxyadenosine => ADP + DAMP + H+  (cytosol)

17. DATP uridine 5'-phosphotransferase
   DATP + Uridine => DADP + UMP + H+  (cytosol)

18. DCTP cytidine 5'-phosphotransferase
   Cytidine + DCTP => CMP + DCDP + H+  (cytosol)

19. ATP deoxyguanosine 5'-phosphotransferase
   ATP + Deoxyguanosine => ADP + DGMP + H+  (cytosol)

20. DGTP uridine 5'-phosphotransferase
   DGTP + Uridine => DGDP + UMP + H+  (cytosol)

21. Dihydoorotic acid dehydrogenase NAD
   (S)-Dihydroorotate + NAD+ => H+ + NADH + Orotate  (cytosol)

22. Deoxyribokinase
   ATP + Deoxyribose => 2-Deoxy-D-ribose 5-phosphate + ADP + H+  (cytosol)

23. DTTP uridine 5'-phosphotransferase
   DTTP + Uridine => DTDP + UMP + H+  (cytosol)

24. DUTP cytidine 5'-phosphotransferase
   Cytidine + DUTP => CMP + DUDP + H+  (cytosol)

25. DUTP diphosphatase
   DUTP + H2O => DUMP + Diphosphate + H+  (cytosol)

26. 5'-nucleotidase (dUMP)
   DUMP + H2O => Deoxyuridine + Phosphate  (cytosol)

27. Deoxyuridine kinase (ATP:Deoxyuridine)
   ATP + Deoxyuridine => ADP + DUMP + H+  (cytosol)

28. Deoxyuridine phosphorylase
   Deoxyuridine + Phosphate <=> 2-Deoxy-D-ribose 1-phosphate + Uracil  (cytosol)

29. Purine-nucleoside phosphorylase (Deoxyadenosine)
   Deoxyadenosine + Phosphate <=> 2-Deoxy-D-ribose 1-phosphate + Adenine  (cytosol)

30. Purine-nucleoside phosphorylase (Deoxyguanosine)
   Deoxyguanosine + Phosphate <=> 2-Deoxy-D-ribose 1-phosphate + Guanine  (cytosol)

31. Purine-nucleoside phosphorylase (Deoxyinosine)
   Deoxyinosine + Phosphate <=> 2-Deoxy-D-ribose 1-phosphate + Hypoxanthine  (cytosol)

32. Purine-nucleoside phosphorylase (Inosine)
   Inosine + Phosphate <=> Hypoxanthine + Alpha-D-Ribose 1-phosphate  (cytosol)

33. Purine-nucleoside phosphorylase (Adenosine)
   Adenosine + Phosphate <=> Adenine + Alpha-D-Ribose 1-phosphate  (cytosol)

34. Purine-nucleoside phosphorylase (Xanthosine)
   Phosphate + Xanthosine <=> Alpha-D-Ribose 1-phosphate + Xanthine  (cytosol)

35. Pyrimidine-nucleoside phosphorylase (cytosine)
   Cytidine + Phosphate <=> Cytosine + Alpha-D-Ribose 1-phosphate  (cytosol)

36. DUTP uridine 5'-phosphotransferase
   DUTP + Uridine => DUDP + UMP + H+  (cytosol)

37. Glutamyl-tRNA synthetase
   ATP + L-Glutamate + TRNA (Glu) => AMP + L-Glutamyl-tRNA(Glu) + Diphosphate  (cytosol)

38. 5-Methylcytosine aminohydrolase, EC 3.5.4.1
   5-Methylcytosine + H2O + H+ => Ammonium + Thymine  (cytosol)

39. Nicotinamide adenine dinucleotide phosphate cyclase
   NADP+ => 3',5'-cyclic adenosine monophosphate-2'-phosphate + NMN  (cytosol)

40. 3',5'-cyclic adenylate-2'-phosphate 2'-phosphatase
   3',5'-cyclic adenosine monophosphate-2'-phosphate + H2O => CAMP + H+ + Phosphate  (cytosol)

41. Nucleoside triphosphate pyrophosphorylase (ditp)
   DITP(4-) + H2O => DIMP C10H12N4O7P + Diphosphate + H+  (cytosol)

42. Nucleoside triphosphate pyrophosphorylase (xtp)
   H2O + XTP => Diphosphate + Xanthosine 5'-phosphate + H+  (cytosol)

43. Nucleoside triphosphate pyrophosphorylase (dgtp)
   DGTP + H2O => DGMP + Diphosphate + H+  (cytosol)

44. Nucleoside triphosphate pyrophosphorylase (gtp)
   GTP + H2O => GMP + Diphosphate + H+  (cytosol)

45. Nucleoside triphosphate pyrophosphorylase (utp)
   H2O + UTP => Diphosphate + UMP + H+  (cytosol)

46. Nucleoside triphosphate pyrophosphorylase (itp)
   H2O + ITP => IMP + Diphosphate + H+  (cytosol)

47. Purine-nucleoside phosphorylase (Guanosine)
   Guanosine + Phosphate => Guanine + Alpha-D-Ribose 1-phosphate  (cytosol)

48. Pyrimidine-nucleoside phosphorylase (uracil)
   Phosphate + Uridine => Alpha-D-Ribose 1-phosphate + Uracil  (cytosol)

49. Thymidine kinase (ATP:thymidine)
   ATP + Thymidine => ADP + DTMP + H+  (cytosol)

50. UTP cytidine 5'-phosphotransferase
   Cytidine + UTP => CMP + UDP + H+  (cytosol)

51. DCTP uridine 5'-phosphotransferase
   DCTP + Uridine => DCDP + UMP + H+  (cytosol)

52. UTP uridine 5'-phosphotransferase
   Uridine + UTP => UDP + UMP + H+  (cytosol)

53. Uridine kinase (ATP:Uridine)
   ATP + Uridine => ADP + UMP + H+  (cytosol)

54. Uridine kinase (GTP:Uridine)
   GTP + Uridine => GDP + UMP + H+  (cytosol)

55. Uridine kinase (ITP:Uridine)
   ITP + Uridine => IDP + UMP + H+  (cytosol)

56. ITP cytidine 5'-phosphotransferase
   Cytidine + ITP => CMP + IDP + H+  (cytosol)

Subsystem: Nucleotide Metabolism